AGORA2 Enterococcus faecium 505: Vitamin B12 metabolism
Organism: Enterococcus faecium 505
8 reactions and 2 genes.

- adenosyl-cobyric acid + 1-Aminopropan-2-ol <=> Adenosyl cobinamide + H2O in the cytosol. adenosylcobinamide amidohydrolase (EC 3.5.1.90), encoded by WP_002400599.1.
- Adenosyl cobinamide + ATP => Adenosyl cobinamide phosphate + ADP + H+ in the cytosol. Adenosyl cobinamide kinase (EC 2.7.1.156), encoded by HMPREF1348_RS13555.
- Adenosyl cobinamide phosphate + GTP + H+ => Adenosine-GDP-cobinamide + Diphosphate in the cytosol. Adenosyl cobinamide phosphate guanyltransferase (EC 2.7.1.156), no gene assigned.
- Adenosine-GDP-cobinamide + N1-(alpha-D-ribosyl)-5,6-dimethylbenzimidazole => Adenosylcobalamin + GMP + H+ in the cytosol. Adenosylcobalamin 5-phosphate synthase (EC 3.1.3.73), no gene assigned.
- Adenosyl cobinamide + GTP => Adenosyl cobinamide phosphate + GDP + H+ in the cytosol. Adenosyl cobinamide kinase (GTP) (EC 2.7.1.156), encoded by HMPREF1348_RS13555.
- ATP + Cobinamide + H+ <=> Adenosyl cobinamide + triphosphate(5-) in the cytosol. Cobinamide adenyltransferase (EC 2.5.1.17), no gene assigned.
- 2 S-Adenosyl-L-methionine + Coproporphyrinogen III => 2 CO2 + 2 5-Deoxyadenosine + 2 L-methionine + Protoporphyrinogen IX in the cytosol. Oxygen Independent coproporphyrinogen-III oxidase (EC 1.3.99.22), no gene assigned.
- N1-(5-Phospho-alpha-D-ribosyl)-5,6-dimethylbenzimidazole + H2O => phosphate + N1-(alpha-D-ribosyl)-5,6-dimethylbenzimidazole in the cytosol. alpha-ribazole 5-phosphate phosphatase (EC 3.1.3.-), no gene assigned.

Genes: WP_002400599.1, HMPREF1348_RS13555